Murein Biosynthesis in an organism or community that the file does not name
Subsystem of SRR9222072.asm1 (Gibbons-Lab/2021_microbiome_course_data), a genome-scale metabolic model of an organism or community that the file does not name. It holds 10 reactions and 8 genes.
The model file names no subsystems; reactions are grouped by the subsystem or pathway that their identifiers have in BiGG, VMH, KEGG or MetaCyc, so a group may be only a fragment of its pathway.

1. Murein D,D-carboxypeptidase (murein5p3p) (periplasm) (MDDCP5pp), EC 3.4.16.4
   H2O + Two linked disacharide pentapeptide and tripeptide murein units (uncrosslinked, middle of chain) -> D-Alanine + Two linked disacharide tetrapeptide and tripeptide murein units (uncrosslinked, middle of chain)  (periplasm)
   Genes: k79_31_1 or k79_73_47

2. Murein polymerizing transglycosylase (MPTG)
   2 Undecaprenyl-diphospho-N-acetylmuramoyl-(N-acetylglucosamine)-L-ala-D-glu-meso-2,6-diaminopimeloyl-D-ala-D-ala [cytosol] -> 2 H+ [cytosol] + Two linked disacharide pentapeptide murein units (uncrosslinked, middle of chain) [periplasm] + 2 Undecaprenyl diphosphate [cytosol]
   Genes: k79_28_85 or k79_70_30 or k79_77_31 or k79_77_35 or (k79_28_85 and k79_77_35) or (k79_70_30 and k79_77_35)

3. Murein crosslinking transpeptidase 1A:(A2pm->D-ala) (periplasm) (MCTP1App)
   Two linked disacharide pentapeptide murein units (uncrosslinked, middle of chain) -> D-Alanine + Two disacharide linked murein units, pentapeptide crosslinked tetrapeptide (A2pm->D-ala) (middle of chain)  (periplasm)
   Genes: k79_28_85 or k79_37_13 or k79_70_30 or k79_77_30 or k79_77_31

4. Murein D,D-carboxypeptidase (murein5px4p) (periplasm) (MDDCP1pp), EC 3.4.16.4
   H2O + Two disacharide linked murein units, pentapeptide crosslinked tetrapeptide (A2pm->D-ala) (middle of chain) -> D-Alanine + Two disacharide linked murein units, tetrapeptide corsslinked tetrapeptide (A2pm->D-ala) (middle of chain)  (periplasm)
   Genes: k79_31_1 or k79_73_47

5. Murein crosslinking transpeptidase 1B:(A2pm->A2pm) (periplasm) (MCTP1Bpp)
   Two linked disacharide pentapeptide murein units (uncrosslinked, middle of chain) -> D-Alanyl-D-alanine + Two disacharide linked murein units, pentapeptide corsslinked tripeptide (A2pm->A2pm) (middle of chain)  (periplasm)
   Genes: k79_28_85 or k79_37_13 or k79_70_30 or k79_77_31

6. Murein D,D-carboxypeptidase (murein5p5p) (periplasm) (MDDCP3pp), EC 3.4.16.4
   H2O + Two linked disacharide pentapeptide murein units (uncrosslinked, middle of chain) -> D-Alanine + Two linked disacharide pentapeptide and tetrapeptide murein units (uncrosslinked, middle of chain)  (periplasm)
   Genes: k79_31_1 or k79_73_47

7. Murein D,D-carboxypeptidase (murein5p4p) (periplasm) (MDDCP4pp), EC 3.4.16.4
   H2O + Two linked disacharide pentapeptide and tetrapeptide murein units (uncrosslinked, middle of chain) -> D-Alanine + Two linked disacharide tetrapeptide murein units (uncrosslinked, middle of chain)  (periplasm)
   Genes: k79_31_1 or k79_73_47

8. Murein polymerizing transglycosylase 2 (three linked units) (MPTG2)
   Two linked disacharide pentapeptide murein units (uncrosslinked, middle of chain) [periplasm] + Undecaprenyl-diphospho-N-acetylmuramoyl-(N-acetylglucosamine)-L-ala-D-glu-meso-2,6-diaminopimeloyl-D-ala-D-ala [cytosol] -> H+ [cytosol] + Three linked disacharide pentapeptide murein units (uncrosslinked, middle of chain) [periplasm] + Undecaprenyl diphosphate [cytosol]
   Genes: k79_28_85 or k79_70_30 or k79_77_35 or (k79_28_85 and k79_77_35) or (k79_70_30 and k79_77_35)

9. Murein crosslinking transpeptidase 1A:(A2pm->D-ala) (periplasm) (MCTP2App)
   Three linked disacharide pentapeptide murein units (uncrosslinked, middle of chain) -> 2 D-Alanine + Three disacharide linked murein units (pentapeptide crosslinked tetrapeptide (A2pm->D-ala) tetrapeptide corsslinked tetrapeptide (A2pm->D-ala)) (middle of chain)  (periplasm)
   Genes: k79_28_85 or k79_37_13 or k79_70_30 or k79_77_30 or k79_77_31

10. Murein D,D-carboxypeptidase (murein5px4px4p) (periplasm) (MDDCP2pp), EC 3.4.16.4
   H2O + Three disacharide linked murein units (pentapeptide crosslinked tetrapeptide (A2pm->D-ala) tetrapeptide corsslinked tetrapeptide (A2pm->D-ala)) (middle of chain) -> D-Alanine + Three disacharide linked murein units (tetrapeptide crosslinked tetrapeptide (A2pm->D-ala) & tetrapeptide corsslinked tetrapeptide (A2pm->D-ala)) (middle of chain)  (periplasm)
   Genes: k79_31_1 or k79_73_47

Genes: k79_28_85, k79_37_13, k79_70_30, k79_77_30, k79_77_31, k79_31_1, k79_73_47, k79_77_35